Arginine and Ornithine Degradation in Burkholderia cepacia
Subsystem of Burkholderia_cepacia_R1808_SEED_model (yw595/SEED), a genome-scale metabolic model of Burkholderia cepacia. It holds 6 reactions and 8 genes.

reaction | equation | compartment | EC | gene rule | PMID
rxn00503: L-1-Pyrroline-5-carboxylate:NAD+ oxidoreductase | 2 H2O + NAD + 1-Pyrroline-5-carboxylate <=> NADH + L-Glutamate + H+ | cytosol | 1.5.1.12 | peg.3906 | -
rxn02944: N2-succinyl-L-ornithine:2-oxoglutarate 5-aminotransferase | 2-Oxoglutarate + N2-Succinyl-L-ornithine <=> L-Glutamate + N-Succinyl-L-glutamate 5-semialdehyde | cytosol | 2.6.1.81 | peg.5040 | -
rxn00291: N-succinyl-L-glutamate amidohydrolase | H2O + N-Succinyl-L-glutamate <=> L-Glutamate + Succinate | cytosol | 3.5.1.96 | peg.5035 | -
rxn03422: N-succinyl-L-glutamate 5-semialdehyde:NAD+ oxidoreductase | H2O + NAD + N-Succinyl-L-glutamate 5-semialdehyde <=> NADH + 2 H+ + N-Succinyl-L-glutamate | cytosol | 1.2.1.71 | peg.5037 | -
rxn02927: N2-succinyl-L-arginine iminohydrolase (decarboxylating) | 2 H2O + 2 H+ + N2-Succinyl-L-arginine => CO2 + 2 NH3 + N2-Succinyl-L-ornithine | cytosol | 3.5.3.23 | peg.5036 | -
rxn00471: L-Ornithine ammonia-lyase(cyclizing) | Ornithine => NH3 + H+ + L-Proline | cytosol | 4.3.1.12 | (peg.2747) or (peg.3420) or (peg.4896) | -

Genes: peg.5037, peg.3906, peg.5040, peg.5035, peg.5036, peg.2747, peg.3420, peg.4896